One subsystem of Lactobacillus salivarius strain CCuG44481 (Tjmoutinho/Lactobacillus), a genome-scale metabolic model of Ligilactobacillus salivarius: 12 reactions and 12 genes.
The model file names no subsystems; reactions are grouped by the subsystem or pathway that their identifiers have in BiGG, VMH, KEGG or MetaCyc, so a group may be only a fragment of its pathway.

reaction | equation | compartment | EC | gene rule | PMID
UTP:D-Tagatose 6-phosphate 1-phosphotransferase | UTP + D-Tagatose 6-phosphate <-> UDP + H+ + D-Tagatose 1,6-biphosphate | cytosol | 2.7.1.11 | 1624__SBML_DOT@SBML_DOT__peg_._1353 or 1624__SBML_DOT@SBML_DOT__peg_._275 | -
CTP:D-Tagatose 6-phosphate 1-phosphotransferase | CTP + D-Tagatose 6-phosphate <-> H+ + CDP + D-Tagatose 1,6-biphosphate | cytosol | 2.7.1.11 | 1624__SBML_DOT@SBML_DOT__peg_._1353 or 1624__SBML_DOT@SBML_DOT__peg_._275 | -
ATP:D-tagatose-6-phosphate 1-phosphotransferase | ATP + D-Tagatose 6-phosphate <-> ADP + H+ + D-Tagatose 1,6-biphosphate | cytosol | 2.7.1.11, 2.7.1.144, 2.7.1.56 | 1624__SBML_DOT@SBML_DOT__peg_._1797 or 1624__SBML_DOT@SBML_DOT__peg_._598 or (1624__SBML_DOT@SBML_DOT__peg_._1353 or 1624__SBML_DOT@SBML_DOT__peg_._275) or 1624__SBML_DOT@SBML_DOT__peg_._84 | -
ITP:D-Tagatose 6-phosphate 1-phosphotransferase | ITP + D-Tagatose 6-phosphate <-> H+ + IDP + D-Tagatose 1,6-biphosphate | cytosol | 2.7.1.11 | 1624__SBML_DOT@SBML_DOT__peg_._1353 or 1624__SBML_DOT@SBML_DOT__peg_._275 | -
UDPglucose 4-epimerase | UDP-glucose <-> UDP-galactose | cytosol | 5.1.3.2 | 1624__SBML_DOT@SBML_DOT__peg_._1212 or 1624__SBML_DOT@SBML_DOT__peg_._85 | -
UDP-D-galactopyranose furanomutase | UDP-galactose <-> UDP-D-galacto-1,4-furanose | cytosol | 5.4.99.9 | 1624__SBML_DOT@SBML_DOT__peg_._1265 | -
UTP:alpha-D-galactose-1-phosphate uridylyltransferase | UTP + D-Galactose 1-phosphate <-> PPi + UDP-galactose | cytosol | 2.7.7.10 | 1624__SBML_DOT@SBML_DOT__peg_._733 or 1624__SBML_DOT@SBML_DOT__peg_._86 | -
a-galactosidase (stachyose) | H2O + Stachyose -> Galactose + Melitose | cytosol | 3.2.1.22 | 1624__SBML_DOT@SBML_DOT__peg_._710 or 1624__SBML_DOT@SBML_DOT__peg_._87 | -
melibiose galactohydrolase | H2O + Melibiose <-> D-Glucose + Galactose | cytosol | 3.2.1.22 | 1624__SBML_DOT@SBML_DOT__peg_._710 or 1624__SBML_DOT@SBML_DOT__peg_._87 | -
ATP:D-galactose 1-phosphotransferase | ATP + Galactose <-> ADP + H+ + D-Galactose 1-phosphate | cytosol | 2.7.1.6 | 1624__SBML_DOT@SBML_DOT__peg_._84 | -
Raffinose galactohydrolase | H2O + Melitose -> Sucrose + Galactose | cytosol | 3.2.1.22 | 1624__SBML_DOT@SBML_DOT__peg_._710 or 1624__SBML_DOT@SBML_DOT__peg_._87 | -
rxn03838 | H2O + Manninotriose -> Galactose + Melibiose | cytosol | 3.2.1.22 | 1624__SBML_DOT@SBML_DOT__peg_._710 or 1624__SBML_DOT@SBML_DOT__peg_._87 | -

Genes: 1624__SBML_DOT@SBML_DOT__peg_._1353, 1624__SBML_DOT@SBML_DOT__peg_._275, 1624__SBML_DOT@SBML_DOT__peg_._1797, 1624__SBML_DOT@SBML_DOT__peg_._598, 1624__SBML_DOT@SBML_DOT__peg_._84, 1624__SBML_DOT@SBML_DOT__peg_._1212, 1624__SBML_DOT@SBML_DOT__peg_._85, 1624__SBML_DOT@SBML_DOT__peg_._1265, 1624__SBML_DOT@SBML_DOT__peg_._710, 1624__SBML_DOT@SBML_DOT__peg_._87, 1624__SBML_DOT@SBML_DOT__peg_._733, 1624__SBML_DOT@SBML_DOT__peg_._86

Subsystem: Galactose metabolism